Naphthalene degradation in Clostridioides difficile BI1
Subsystem of Clostridium_difficile_BI1_SEED_model (emmamglass/reconstructor), a genome-scale metabolic model of Clostridioides difficile BI1. It holds 8 reactions and 6 genes.
The model file names no subsystems; reactions are grouped by the subsystem or pathway that their identifiers have in BiGG, VMH, KEGG or MetaCyc, so a group may be only a fragment of its pathway.

1. rxn04723 (rxn04723_c0), EC 1.2.1.-
   H2O + NAD + 3-Methylsalicylaldehyde <-> NADH + 2 H+ + 3-Methylsalicylate  (cytosol_0)
   Genes: fig|699034.5.peg.3250

2. rxn04712 (rxn04712_c0), EC 4.1.99.-
   Fumarate + 2-Methylnaphthalene -> Naphthyl-2-methyl-succinic acid  (cytosol_0)
   Genes: fig|699034.5.peg.302

3. 2 naphthylmethanol NAD plus oxidoreductase (rxn04736_c0), EC 1.1.1.1
   NAD + (2-Naphthyl)methanol <-> NADH + H+ + 2-Naphthaldehyde  (cytosol_0)
   Genes: fig|699034.5.peg.370 or fig|699034.5.peg.2971 or fig|699034.5.peg.2928 or fig|699034.5.peg.3076

4. rxn04737 (rxn04737_c0), EC 1.2.1.-
   H2O + NAD + 2-Naphthaldehyde <-> NADH + 2 H+ + 2-Naphthoic acid  (cytosol_0)
   Genes: fig|699034.5.peg.3250

5. salicylaldehyde:NAD+ oxidoreductase (rxn02107_c0), EC 1.2.1.-, 1.2.1.65
   H2O + NAD + Salicylaldehyde <-> NADH + 2 H+ + SALC  (cytosol_0)
   Genes: fig|699034.5.peg.3250

6. 1 hydroxymethylnaphthalene NAD plus oxidoreductase (rxn04726_c0), EC 1.1.1.1
   NAD + 1-Naphthalenemethanol <-> NADH + H+ + 1-Naphthaldehyde  (cytosol_0)
   Genes: fig|699034.5.peg.3076 or fig|699034.5.peg.2928 or fig|699034.5.peg.370 or fig|699034.5.peg.2971

7. rxn04727 (rxn04727_c0), EC 1.2.1.-
   H2O + NAD + 1-Naphthaldehyde <-> NADH + 2 H+ + 1-Naphthoic acid  (cytosol_0)
   Genes: fig|699034.5.peg.3250

8. rxn04744 (rxn04744_c0), EC 1.2.1.-
   H2O + NAD + 4-Hydroxymethylsalicylaldehyde <-> NADH + 2 H+ + 4-Hydroxymethylsalicylate  (cytosol_0)
   Genes: fig|699034.5.peg.3250